One subsystem of 376_genome (pavan-kumar-s/community_modelling), a genome-scale metabolic model of an organism or community that the file does not name: 3 reactions and 2 genes.

reaction | equation | compartment | EC | gene rule | PMID
Formate:tetrahydrofolate ligase (ADP-forming) | ATP + Formate + Tetrahydrofolate => ADP + Phosphate + 10-Formyltetrahydrofolate | cytosol | 6.3.4.3 | NODE_3_192942_191305 | -
5,10-Methenyltetrahydrofolate 5-hydrolase(decyclizing) | H2O + 5-10-Methenyltetrahydrofolate <=> H+ + 10-Formyltetrahydrofolate | cytosol | 3.5.4.9 | NODE_5_363169_362303 | -
5,10-methylenetetrahydrofolate:NADP+ oxidoreductase | NADP + 5-10-Methylenetetrahydrofolate <=> NADPH + 5-10-Methenyltetrahydrofolate | cytosol | 1.5.1.5 | NODE_5_363169_362303 | -

Subsystem: LWP-GS